One subsystem of iHsaEC21_CLEAN_with_HMPV_VBOF (MSBIDynamics/HMPV-Host-VBOF), a genome-scale metabolic model of an organism or community that the file does not name: 22 reactions and 7 genes.
The model file names no subsystems; reactions are grouped by the subsystem or pathway that their identifiers have in BiGG, VMH, KEGG or MetaCyc, so a group may be only a fragment of its pathway.

1. RXN-12567, EC 4.2.1.17
   trans-hex-2-enoyl-CoA + H2O <=> (S)-3-hydroxyhexanoyl-CoA  (CCO-CYTOSOL)

2. RXN-12570, EC 1.1.1.35
   (S)-3-hydroxyhexanoyl-CoA + NAD+ <=> 3-oxohexanoyl-CoA + NADH + H+  (CCO-CYTOSOL)

3. RXN-20678, EC 4.2.1.17
   (2E)-oct-2-enoyl-CoA + H2O <=> (S)-3-hydroxyoctanoyl-CoA  (CCO-CYTOSOL)

4. RXN-20679, EC 1.1.1.35
   (S)-3-hydroxyoctanoyl-CoA + NAD+ <=> 3-oxooctanoyl-CoA + NADH + H+  (CCO-CYTOSOL)

5. RXN-14277, EC 2.3.1.16
   3-oxooctanoyl-CoA + CoA <=> hexanoyl-CoA + Acetyl-CoA  (CCO-CYTOSOL)
   Genes: ACAA2 or HADHB

6. RXN-14274, EC 2.3.1.16
   3-oxododecanoyl-CoA + CoA <=> decanoyl-CoA + Acetyl-CoA  (CCO-CYTOSOL)
   Genes: ACAA2 or HADHB

7. fatty acyl-CoA synthase (n-C8:0CoA), lumped reaction, EC 2.3.1.86
   Acetyl-CoA + 9 H+ + 3 Malonyl-CoA + 6 NADPH => 3 CoA + 6 NADP+ + Octanoyl-CoA (n-C8:0CoA) + 3 CO2 + 3 H2O  (CCO-CYTOSOL)
   Genes: FASN

8. fatty acyl-CoA synthase (n-C10:0CoA), EC 2.3.1.86
   3 H+ + Malonyl-CoA + Octanoyl-CoA (n-C8:0CoA) + 2 NADPH => Decanoyl-CoA (n-C10:0CoA) + CoA + 2 NADP+ + CO2 + H2O  (CCO-CYTOSOL)
   Genes: FASN

9. fatty-acyl-CoA synthase (n-C12:0CoA), EC 2.3.1.86
   Decanoyl-CoA (n-C10:0CoA) + 3 H+ + Malonyl-CoA + 2 NADPH => Dodecanoyl-CoA (n-C12:0CoA) + CoA + 2 NADP+ + CO2 + H2O  (CCO-CYTOSOL)
   Genes: FASN

10. fatty-acyl-CoA synthase (n-C14:0CoA), EC 2.3.1.86
   Dodecanoyl-CoA (n-C12:0CoA) + 3 H+ + Malonyl-CoA + 2 NADPH => CoA + 2 NADP+ + CO2 + H2O + myristoyl-CoA  (CCO-CYTOSOL)
   Genes: FASN

11. RXN-20675, EC 4.2.1.17
   (2E)-dodec-2-enoyl-CoA + H2O <=> (S)-3-hydroxydodecanoyl-CoA  (CCO-CYTOSOL)

12. RXN-20676, EC 1.1.1.211, 1.1.1.35
   (S)-3-hydroxydodecanoyl-CoA + NAD+ <=> 3-oxododecanoyl-CoA + NADH + H+  (CCO-CYTOSOL)

13. 1.1.1.211-RXN
   a long-chain (3S)-3-hydroxyacyl-CoA + NAD+ <=> a long-chain 3-oxoacyl-CoA + NADH + H+  (CCO-CYTOSOL)
   Genes: HADHA

14. RXN-7698, EC 1.1.1.330
   a very-long-chain oxoacyl-CoA + NADPH + H+ <=> a very-long-chain (3R)-3-hydroxyacyl-CoA + NADP+  (CCO-CYTOSOL)
   Genes: HSD17B12 or HADH

15. palmitoyl-CoA desaturase (n-C16:0CoA -> n-C16:1CoA)
   H+ + NADH + Palmitoyl-CoA (n-C16:0CoA) + oxygen => Hexadecenoyl-CoA (n-C16:1CoA) + NAD+ + 2 H2O  (CCO-CYTOSOL)
   Genes: SCD

16. fatty acyl-CoA desaturase (n-C22:5CoA -> n-C22:6CoA)
   H+ + NADH + clupanodonyl CoA + oxygen => NAD+ + cervonyl coenzyme A + 2 H2O  (CCO-PEROX-LUM)

17. fatty-acyl-CoA synthase (n-C18:0CoA), EC 2.3.1.86
   3 H+ + Malonyl-CoA + Palmitoyl-CoA (n-C16:0CoA) + 2 NADPH => CoA + 2 NADP+ + CO2 + H2O + stearoyl-CoA  (CCO-CYTOSOL)
   Genes: FASN

18. stearoyl-CoA desaturase (n-C18:0CoA -> n-C18:1CoA)
   H+ + NADH + oxygen + stearoyl-CoA => NAD+ + Octadecenoyl-CoA (n-C18:1CoA) + 2 H2O  (CCO-CYTOSOL)
   Genes: SCD

19. stearoyl-CoA desaturase (n-C18:0CoA -> n-C18:1CoA)
   H+ + NADH + oxygen + stearoyl-CoA => NAD+ + vaccenyl coenzyme A + 2 H2O  (CCO-CYTOSOL)
   Genes: SCD

20. stearoyl-CoA desaturase (n-C18:0CoA -> n-C18:1CoA)
   H+ + NADH + oxygen + stearoyl-CoA => trans-Octadec-2-enoyl-CoA + NAD+ + 2 H2O  (CCO-CYTOSOL)
   Genes: SCD

21. 2.3.1.155-RXN
   CoA + 3-oxo-palmitoyl-CoA <=> Acetyl-CoA + Tetradecanoyl-CoA (n-C14:0CoA)  (CCO-MIT-LUM)

22. RXN-16560, EC 2.3.1.155
   Acetyl-CoA + Tetradecanoyl-CoA (n-C14:0CoA) <=> CoA + 3-oxo-palmitoyl-CoA  (CCO-MIT-LUM)

Subsystem: Fatty acid elongation